Automatically generated from KEGG database (eljungqvist/eciGEL): Steroid degradation
Organism: an organism or community that the file does not name
5 reactions and 3 genes.

1. testosterone:NADP+ 17-oxidoreductase (R01838), EC 1.1.1.51, 1.1.1.64
   NADP+ + Testosterone <=> NADPH + H+ + Androstenedione  (cytosol)
   Genes: IB49_00335
   Rhea 14984; KEGG R01838
   Note: Included by getKEGGModelForOrganism (using HMMs)

2. 3-hydroxy-9,10-secoandrosta-1,3,5(10)-triene-9,17-dione,FMNH2:oxygen oxidoreductase (R09819), EC 1.14.14.12
   Oxygen + Reduced FMN + 3-Hydroxy-9,10-secoandrosta-1,3,5(10)-triene-9,17-dione => H2O + FMN + H+ + 3,4-Dihydroxy-9,10-secoandrosta-1,3,5(10)-triene-9,17-dione  (cytosol)
   Genes: IB49_07205
   Rhea 31734; KEGG R09819
   Note: Included by getKEGGModelForOrganism (using HMMs)

3. epiandrosterone:NAD+ oxidoreductase (R09956), EC 1.1.1.51
   NAD+ + Epiandrosterone <=> NADH + H+ + 5alpha-Androstane-3,17-dione  (cytosol)
   Genes: IB49_00335
   KEGG R09956
   Note: Included by getKEGGModelForOrganism (using HMMs)

4. dehydroepiandrosterone:NAD+ oxidoreductase (R09957), EC 1.1.1.51
   NAD+ + Dehydroepiandrosterone <=> NADH + H+ + 5-Androstene-3,17-dione  (cytosol)
   Genes: IB49_00335
   KEGG R09957
   Note: Included by getKEGGModelForOrganism (using HMMs)

5. 3-[(3aS,4S,7aS)-7a-methyl-1,5-dioxo-octahydro-1H-inden-4-yl]propanoate:CoA ligase (AMP-forming) (R10769), EC 6.2.1.41
   ATP + CoA + 3-[(3aS,4S,7aS)-7a-Methyl-1,5-dioxo-octahydro-1H-inden-4-yl]propanoate <=> Diphosphate + AMP + 3-[(3aS,4S,7aS)-7a-Methyl-1,5-dioxo-octahydro-1H-inden-4-yl]propanoyl-CoA  (cytosol)
   Genes: IB49_18355
   Rhea 41643; KEGG R10769
   Note: Included by getKEGGModelForOrganism (using HMMs)